Carbon fixation pathways in prokaryotes in Rickettsia slovaca str. D-CWPP
Subsystem of Path2Models BMID000000141898, a genome-scale metabolic model of Rickettsia slovaca str. D-CWPP. It holds 16 reactions and 23 genes.
The model assigns no subsystems; reactions are grouped by the KEGG pathway of their KEGG reaction, so a group may be only a fragment of its pathway. Arrows are two-way because the pipeline did not curate directions.

1. Succinate:CoA ligase (ADP-forming) (MNXR4958_i), EC 6.2.1.4, 6.2.1.5
   ADP + phosphate + succinyl-CoA(5-) <-> CoA + succinate(2-) + ATP  (intracellular)
   Genes: MC3_03370 or MC3_03375

2. Succinate:(acceptor) oxidoreductase (MNXR55430_i), EC 1.3.5.1, 1.3.99.1
   H(+) + succinate(2-) + FAD <-> H(+) + FADH2 + fumarate(2-)  (intracellular)
   Genes: MC3_00420 or MC3_00975 or MC3_00985 or MC3_00990

3. (S)-malate hydro-lyase (fumarate-forming) (MNXR2338_i), EC 4.2.1.2
   H2O + fumarate(2-) <-> (S)-malate  (intracellular)
   Genes: MC3_05635

4. (S)-malate:NAD+ oxidoreductase (MNXR3464_i), EC 1.1.1.299, 1.1.1.37, 1.1.1.38
   H(+) + NADH(2-) + oxaloacetate <-> NAD(+) + (S)-malate  (intracellular)
   Genes: MC3_02965

5. succinyl-CoA:malate CoA-transferase (MNXR14596_i), EC 2.8.3.-
   succinyl-CoA(5-) + (S)-malate <-> (S)-malyl-CoA + succinate(2-)  (intracellular)
   Genes: MC3_03370 or MC3_03375

6. isocitrate hydro-lyase (cis-aconitate-forming) (MNXR30609_i), EC 4.2.1.3
   H2O + cis-aconitate(3-) <-> isocitrate(3-)  (intracellular)
   Genes: MC3_06830

7. Isocitrate:NADP+ oxidoreductase (decarboxylating) (MNXR31729_i), EC 1.1.1.42
   CO(2) + 2-oxoglutarate + NADPH <-> NADP(+) + isocitrate(3-)  (intracellular)
   Genes: MC3_02020

8. 5,10-methylenetetrahydrofolate:NADP+ oxidoreductase (MNXR3642_i), EC 1.5.1.5
   (6R)-5,10-methylenetetrahydrofolate + NADP(+) <-> (6R)-5,10-methenyltetrahydrofolate + NADPH  (intracellular)
   Genes: MC3_03575

9. 5,10-Methenyltetrahydrofolate 5-hydrolase (decyclizing) (MNXR3641_i), EC 3.5.4.9, 6.3.4.3
   H2O + (6R)-5,10-methenyltetrahydrofolate <-> H(+) + 10-formyltetrahydrofolate(2-)  (intracellular)
   Genes: MC3_03575

10. citrate hydro-lyase (cis-aconitate-forming) (MNXR443_i), EC 4.2.1.3, 4.2.1.4
   H2O + cis-aconitate(3-) <-> citrate  (intracellular)
   Genes: MC3_06830

11. acetyl-CoA:oxaloacetate C-acetyltransferase [(pro-S)-carboxymethyl-forming, ADP-phosphorylating] (MNXR389_i), EC 2.3.3.8, 4.1.3.6
   CoA + citrate + ATP <-> acetyl-CoA(4-) + oxaloacetate + ADP + phosphate  (intracellular)
   Genes: MC3_07245

12. Acetyl-CoA:acetyl-CoA C-acetyltransferase (MNXR341_i), EC 2.3.1.16, 2.3.1.9
   CoA + acetoacetyl-CoA(4-) <-> 2 acetyl-CoA(4-)  (intracellular)
   Genes: MC3_06360

13. pyruvate:ferredoxin 2-oxidoreductase (CoA-acetylating) (MNXR56605_i), EC 1.2.7.-, 1.2.7.1
   H(+) + CO(2) + reduced ferredoxin + acetyl-CoA(4-) <-> CoA + oxidized ferredoxin + pyruvate  (intracellular)
   Genes: MC3_01985 or MC3_01990 or MC3_03910 or MC3_04300 or MC3_06860

14. 2-oxoglutarate:ferredoxin oxidoreductase (decarboxylating) (MNXR3972_i), EC 1.2.7.3
   2 H(+) + CO(2) + 2 reduced ferredoxin + succinyl-CoA(5-) <-> CoA + 2 oxidized ferredoxin + 2-oxoglutarate  (intracellular)
   Genes: MC3_01320 or MC3_01325 or MC3_04300 or MC3_06860

15. ATP:pyruvate,phosphate phosphotransferase (MNXR4389_i), EC 2.7.9.1
   pyruvate + ATP + phosphate <-> H(+) + diphosphate(3-) + AMP + phosphoenolpyruvate  (intracellular)
   Genes: MC3_03810

16. Propanoyl-CoA:carbon-dioxide ligase (ADP-forming) (MNXR4384_i), EC 6.4.1.3
   H(+) + (S)-methylmalonyl-CoA(5-) + ADP + phosphate <-> ATP + bicarbonate + propionyl-CoA(4-)  (intracellular)
   Genes: MC3_05325 or MC3_05330